Cardiolipin Biosynthesis CL(18:1(9Z)/22:5(4Z,7Z,10Z,13Z,16Z)/18:4(6Z,9Z,12Z,15Z)/16:1(9Z)) (SMP0215990)

Organism: Homo sapiens
Category: Metabolic

Description:
Cardiolipin (CL) is an important component of the inner mitochondrial membrane where it constitutes about 20% of the total lipid composition. It is essential for the optimal function of numerous enzymes that are involved in mitochondrial energy metabolism (Wikipedia). Cardiolipin biosynthesis occurs mainly in the mitochondria, but there also exists an alternative synthesis route for CDP-diacylglycerol that takes place in the endoplasmic reticulum. This second route may supplement this pathway. All membrane-localized enzymes are coloured dark green in the image. First, dihydroxyacetone phosphate (or glycerone phosphate) from glycolysis is used by the cytosolic enzyme glycerol-3-phosphate dehydrogenase [NAD(+)] to synthesize sn-glycerol 3-phosphate. Second, the mitochondrial outer membrane enzyme glycerol-3-phosphate acyltransferase esterifies an acyl-group to the sn-1 position of sn-glycerol 3-phosphate to form 1-acyl-sn-glycerol 3-phosphate (lysophosphatidic acid or LPA). Third, the enzyme 1-acyl-sn-glycerol-3-phosphate acyltransferase converts LPA into phosphatidic acid (PA or 1,2-diacyl-sn-glycerol 3-phosphate) by esterifying an acyl-group to the sn-2 position of the glycerol backbone. PA is then transferred to the inner mitochondrial membrane to continue cardiolipin synthesis. Fourth, magnesium-dependent phosphatidate cytidylyltransferase catalyzes the conversion of PA into CDP-diacylglycerol. Fifth, CDP-diacylglycerol--glycerol-3-phosphate 3-phosphatidyltransferase synthesizes phosphatidylglycerophosphate (PGP). Sixth, phosphatidylglycerophosphatase and protein-tyrosine phosphatase dephosphorylates PGP to form phosphatidylglycerol (PG). Last, cardiolipin synthase catalyzes the synthesis of cardiolipin by transferring a phosphatidyl group from a second CDP-diacylglycerol to PG. It requires a divalent metal cation cofactor.

References:
PMID 16678169, PMID 21173190, PMID 22409430, PMID 16460752, PMID 24549054, PMID 7772607, PMID 14702039, PMID 17974005